De Novo Triacylglycerol Biosynthesis TG(24:0/22:5(4Z,7Z,10Z,13Z,16Z)/18:1(9Z)) (SMP0020496, PW021371)

Organism: Homo sapiens
Category: Metabolic

Description:
A triglyceride (TG, triacylglycerol, TAG, or triacylglyceride) is an ester derived from glycerol and three fatty acids. Triglycerides are the main constituents of body fat in humans and other animals, as well as vegetable fat. They are also present in the blood to enable the bidirectional transference of adipose fat and blood glucose from the liver, and are a major component of human skin oils. (Wikipedia) De novo biosynthesis of triglycerides is also known as the phosphatidic acid pathway, and it is mainly associated with the liver and adipose tissue. All membrane-localized enzymes are coloured dark green in the image. First, dihydroxyacetone phosphate (or glycerone phosphate) from glycolysis is used by the cytosolic enzyme glycerol-3-phosphate dehydrogenase [NAD(+)] to synthesize sn-glycerol 3-phosphate. Second, the mitochondrial outer membrane enzyme glycerol-3-phosphate acyltransferase esterifies an acyl-group to the sn-1 position of sn-glycerol 3-phosphate to form 1-acyl-sn-glycerol 3-phosphate (lysophosphatidic acid or LPA). The next three steps are localized to the endoplasmic reticulum membrane. The enzyme 1-acyl-sn-glycerol-3-phosphate acyltransferase converts LPA into phosphatidic acid (1,2-diacyl-sn-glycerol 3-phosphate) by esterifying an acyl-group to the sn-2 position of the glycerol backbone. Next, magnesium-dependent phosphatidate phosphatase catalyzes the conversion of phosphatidic acid into diacylglycerol. Last, the enzyme diacylglycerol O-acyltransferase synthesizes triacylglycerol from diacylglycerol and a fatty acyl-CoA.

Proteins:
Glycerol-3-phosphate acyltransferase 1, mitochondrial (GPAM, Q9HCL2); Glycerol-3-phosphate dehydrogenase [NAD(+)], cytoplasmic (GPD1, P21695); 1-acyl-sn-glycerol-3-phosphate acyltransferase alpha (AGPAT1, Q99943); Diacylglycerol O-acyltransferase 1 (DGAT1, O75907); Phosphatidate phosphatase LPIN1 (LPIN1, Q14693)

Metabolites:
Coenzyme A; DG(24:0/22:5(4Z,7Z,10Z,13Z,16Z)/0:0); Dihydroxyacetone phosphate; Glycerol 3-phosphate; Hydrogen Ion; LPA(24:0/0:0); NAD; NADH; Oleoyl-CoA; Osbondoyl-CoA; PA(24:0/22:5(4Z,7Z,10Z,13Z,16Z)); Phosphate; TG(24:0/22:5(4Z,7Z,10Z,13Z,16Z)/18:1(9Z)); Tetracosanoyl-CoA; Water

Reactions and transport:
1. NADH + Dihydroxyacetone phosphate + Hydrogen Ion => NAD + Glycerol 3-phosphate; enzyme: Glycerol-3-phosphate dehydrogenase [NAD(+)], cytoplasmic (GPD1)
2. Tetracosanoyl-CoA + Glycerol 3-phosphate => Coenzyme A + LPA(24:0/0:0); enzyme: Glycerol-3-phosphate acyltransferase 1, mitochondrial (GPAM)
3. Osbondoyl-CoA + LPA(24:0/0:0) => Coenzyme A + PA(24:0/22:5(4Z,7Z,10Z,13Z,16Z)); enzyme: 1-acyl-sn-glycerol-3-phosphate acyltransferase alpha (AGPAT1)
4. Water + PA(24:0/22:5(4Z,7Z,10Z,13Z,16Z)) => Phosphate + DG(24:0/22:5(4Z,7Z,10Z,13Z,16Z)/0:0); enzyme: Phosphatidate phosphatase LPIN1 (LPIN1)
5. Oleoyl-CoA + DG(24:0/22:5(4Z,7Z,10Z,13Z,16Z)/0:0) => Coenzyme A + TG(24:0/22:5(4Z,7Z,10Z,13Z,16Z)/18:1(9Z)); enzyme: Diacylglycerol O-acyltransferase 1 (DGAT1)

Linked pathways:
Glycolysis via Dihydroxyacetone phosphate

References:
PMID 18238778, PMID 21873652, PMID 16214399, PMID 8944226, PMID 24549054, PMID 7772607, PMID 14702039, PMID 17974005